Path2Models BMID000000142839: Starch and sucrose metabolism
Organism: Bacillus amyloliquefaciens Y2
26 reactions and 27 genes.
The model assigns no subsystems; reactions are grouped by the KEGG pathway of their KEGG reaction, so a group may be only a fragment of its pathway. Arrows are two-way because the pipeline did not curate directions.

- beta-D-fructofuranose 6-phosphate(2-) <-> alpha-D-glucose 6-phosphate(2-) in the intracellular. alpha-D-Glucose 6-phosphate ketol-isomerase (EC 5.3.1.9), encoded by MUS_3421.
- alpha-D-glucose 6-phosphate(2-) <-> alpha-D-glucose 1-phosphate(2-) in the intracellular. alpha-D-Glucose 1-phosphate 1,6-phosphomutase (EC 5.4.2.10, 5.4.2.2, 5.4.2.5, 5.4.2.6, 5.4.2.8), encoded by MUS_0969.
- H(+) + diphosphate(3-) + UDP-D-glucose(2-) <-> H(+) + UTP (3-) + alpha-D-glucose 1-phosphate(2-) in the intracellular. UTP:alpha-D-glucose-1-phosphate uridylyltransferase (EC 2.7.7.9), encoded by MUS_2185 or MUS_3910.
- H(+) + diphosphate(3-) + CDP-D-glucose(2-) <-> H(+) + CTP(3-) + alpha-D-glucose 1-phosphate(2-) in the intracellular. CTP:alpha-D-glucose-1-phosphate cytidylyltransferase (EC 2.7.7.33), encoded by MUS_0736.
- H(+) + alpha-D-glucose 6-phosphate(2-) + ADP <-> ATP + alpha-D-glucose in the intracellular. ATP:alpha-D-glucose 6-phosphotransferase (EC 2.7.1.1, 2.7.1.2), encoded by MUS_2781.
- sucrose + H2O <-> beta-D-fructofuranose + alpha-D-glucose in the intracellular. sucrose alpha-glucohydrolase (EC 3.2.1.20, 3.2.1.21, 3.2.1.22, 3.2.1.26, 3.2.1.48), encoded by MUS_3411 or MUS_3786 or MUS_4191.
- maltose + H2O <-> 2 alpha-D-glucose in the intracellular. maltose glucohydrolase (EC 3.2.1.20), encoded by MUS_3411.
- starch + H2O <-> starch + alpha-D-glucose in the intracellular. 1,4-alpha-D-Glucan glucohydrolase (EC 3.2.1.10, 3.2.1.3), encoded by MUS_0267 or MUS_3794.
- starch <-> starch + H2O in the intracellular. 1,4-alpha-D-Glucan glucanohydrolase (EC 3.2.1.1), encoded by MUS_0286.
- H2O + isomaltose <-> D-glucopyranose + alpha-D-glucose in the intracellular. Isomaltose 6-alpha-D-glucanohydrolase (EC 3.2.1.10, 3.2.1.21), encoded by MUS_0267 or MUS_3794.
- H2O + alpha-D-glucose 6-phosphate(2-) <-> phosphate + alpha-D-glucose in the intracellular. alpha-D-Glucose 6-phosphate phosphohydrolase (EC 3.1.3.9), encoded by MUS_2781.
- H2O + alpha,alpha-trehalose 6-phosphate(2-) <-> D-glucopyranose + beta-D-glucose 6-phosphate(2-) in the intracellular. alpha,alpha-Trehalose-6-phosphate phosphoglucohydrolase (EC 3.2.1.122, 3.2.1.93), encoded by MUS_0841 or MUS_0794.
- beta-D-glucose 1-phosphate(2-) <-> beta-D-glucose 6-phosphate(2-) in the intracellular. beta-D-Glucose 1-phosphate 1,6-phosphomutase (EC 5.4.2.6), encoded by MUS_3792.
- H2O + maltose 6'-phosphate(2-) <-> D-glucopyranose + beta-D-glucose 6-phosphate(2-) in the intracellular. Maltose-6'-phosphate 6-phosphoglucohydrolase (EC 3.2.1.122), encoded by MUS_0841.
- maltose + phosphate <-> D-glucopyranose + beta-D-glucose 1-phosphate(2-) in the intracellular. Maltose:phosphate 1-beta-D-glucosyltransferase (EC 2.4.1.8), encoded by MUS_3795.
- sucrose + Levan <-> D-glucopyranose + Levan in the intracellular. Sucrose:2,1-beta-D-fructan 1-beta-D-fructosyltransferase (EC 2.4.1.10), encoded by MUS_4456.
- H2O + Levan <-> Levan in the intracellular. 2,6-beta-D-Fructan fructanohydrolase (EC 3.2.1.65), encoded by MUS_4457.
- maltose <-> D-glucopyranose + linear maltodextrin in the intracellular. 1,4-alpha-D-Glucan:1,4-alpha-D-glucan 4-alpha-D-glycosyltransferase (EC 2.4.1.25), encoded by MUS_3411.
- H(+) + ADP + beta-D-fructofuranose 6-phosphate(2-) <-> beta-D-fructofuranose + ATP in the intracellular. ATP:D-fructose 6-phosphotransferase (EC 2.7.1.1, 2.7.1.4), encoded by MUS_0621 or MUS_4266.
- H2O + Sucrose 6-phosphate <-> beta-D-fructofuranose + alpha-D-glucose 6-phosphate(2-) in the intracellular. Sucrose 6-phosphate fructohydrolase (EC 3.2.1.26, 3.2.1.-), encoded by MUS_3786 or MUS_4191.
- H2O + UDP-D-glucose(2-) + 2 NAD(+) <-> 3 H(+) + 2 NADH(2-) + UDP-alpha-D-glucuronate(3-) in the intracellular. UDP-glucose:NAD+ 6-oxidoreductase (EC 1.1.1.22), encoded by MUS_3901 or MUS_3987.
- 2 H(+) + Sucrose 6-phosphate + Protein histidine <-> sucrose + Protein N(pi)-phospho-L-histidine in the intracellular. protein-Npi-phospho-L-histidine:sugar phosphotransferase (EC 2.7.1.69), encoded by MUS_4192.
- 2 H(+) + alpha,alpha-trehalose 6-phosphate(2-) + Protein histidine <-> alpha,alpha-trehalose + Protein N(pi)-phospho-L-histidine in the intracellular. R02780 (EC 2.7.1.69), encoded by MUS_0793 or MUS_2467.
- 2 H(+) + maltose 6'-phosphate(2-) + Protein histidine <-> maltose + Protein N(pi)-phospho-L-histidine in the intracellular. Protein-N(pai)-phosphohistidine:sugar N(pai)-phosphotransferase (EC 2.7.1.69), encoded by MUS_2467.
- H2O + 1,4-beta-D-Xylan <-> D-xylose + 1,4-beta-D-Xylan in the intracellular. D-xylose xylohydrolase (EC 3.2.1.37), encoded by MUS_2073.
- H2O + Cellulose <-> cellobiose + Cellulose in the intracellular. 1,4-(1,3;1,4)-beta-D-Glucan 4-glucanohydrolase (EC 3.2.1.4, 3.2.1.91), encoded by MUS_2161.

Genes: MUS_3421, MUS_0969, MUS_2781, MUS_2185, MUS_3910, MUS_3901, MUS_3987, MUS_0621, MUS_4266, MUS_0841, MUS_0794, MUS_2073, MUS_3786, MUS_4191, MUS_3411, MUS_2161, MUS_4192, MUS_0736, MUS_3792, MUS_3795, MUS_0286, MUS_4456, MUS_4457, MUS_0267, MUS_3794, MUS_0793, MUS_2467